Pathway: Pinene, camphor and geraniol degradation - Pseudomonas sp. DTU12.3
KEGG pathway psdu00907
Organism: Pseudomonas sp. DTU12.3 (Prokaryotes > Bacteria > other Gammaproteobacteria > Pseudomonas)
Projected from a reference pathway through KEGG orthologs, so not all of it need apply to this organism.
Only part of this genome's gene assignments is listed here.
Class: Metabolism > Metabolism of terpenoids and polyketides

[Reactions]
7-Methyl-3-oxo-6-octenoyl-CoA => 5-Methylhex-4-enoyl-CoA. 7-Methyl-3-oxo-6-octenoyl-CoA + CoA <=> 5-Methylhex-4-enoyl-CoA + Acetyl-CoA (R08091, EC 2.3.1.16). Catalysed by acetyl-CoA acyltransferase: C2E19_21450.
(2E)-5-Methylhexa-2,4-dienoyl-CoA => 3-Hydroxy-5-methylhex-4-enoyl-CoA. (2E)-5-Methylhexa-2,4-dienoyl-CoA + H2O <=> 3-Hydroxy-5-methylhex-4-enoyl-CoA (R08093, EC 4.2.1.17). Catalysed by 3-hydroxyacyl-CoA dehydrogenase / enoyl-CoA hydratase / 3-hydroxybutyryl-CoA epimerase / enoyl-CoA isomerase: fadB (C2E19_20330).
3-Hydroxy-5-methylhex-4-enoyl-CoA => 5-Methyl-3-oxo-4-hexenoyl-CoA. 3-Hydroxy-5-methylhex-4-enoyl-CoA + NAD+ <=> 5-Methyl-3-oxo-4-hexenoyl-CoA + NADH + H+ (R08094, EC 1.1.1.35). Catalysed by 3-hydroxyacyl-CoA dehydrogenase / enoyl-CoA hydratase / 3-hydroxybutyryl-CoA epimerase / enoyl-CoA isomerase: fadB.
5-Methyl-3-oxo-4-hexenoyl-CoA => 3-Methylcrotonyl-CoA. 5-Methyl-3-oxo-4-hexenoyl-CoA + CoA <=> 3-Methylcrotonyl-CoA + Acetyl-CoA (R08095, EC 2.3.1.16). Catalysed by acetyl-CoA acyltransferase: C2E19_21450.
cis-2-Methyl-5-isopropylhexa-2,5-dienoyl-CoA => 3-Hydroxy-2,6-dimethyl-5-methylene-heptanoyl-CoA. cis-2-Methyl-5-isopropylhexa-2,5-dienoyl-CoA + H2O <=> 3-Hydroxy-2,6-dimethyl-5-methylene-heptanoyl-CoA (R06411, EC 4.2.1.17). Catalysed by 3-hydroxyacyl-CoA dehydrogenase / enoyl-CoA hydratase / 3-hydroxybutyryl-CoA epimerase / enoyl-CoA isomerase: fadB.
trans-2-Methyl-5-isopropylhexa-2,5-dienoyl-CoA => 3-Hydroxy-2,6-dimethyl-5-methylene-heptanoyl-CoA. trans-2-Methyl-5-isopropylhexa-2,5-dienoyl-CoA + H2O <=> 3-Hydroxy-2,6-dimethyl-5-methylene-heptanoyl-CoA (R06412, EC 4.2.1.17). Catalysed by 3-hydroxyacyl-CoA dehydrogenase / enoyl-CoA hydratase / 3-hydroxybutyryl-CoA epimerase / enoyl-CoA isomerase: fadB.
